One subsystem of Lactobacillus ruminis S23 (Tjmoutinho/Lactobacillus), a genome-scale metabolic model of Ligilactobacillus ruminis S23: 8 reactions and 10 genes.
The model file names no subsystems; reactions are grouped by the subsystem or pathway that their identifiers have in BiGG, VMH, KEGG or MetaCyc, so a group may be only a fragment of its pathway.

1. D-xylose aldose-ketose-isomerase, EC 5.3.1.5
   Xylose <-> D-Lyxulose  (cytosol)
   Genes: 1402207_._4_._peg_._2106

2. UTP:alpha-D-glucose-1-phosphate uridylyltransferase, EC 2.7.7.9
   UTP + Glucose-1-phosphate <-> PPi + UDP-glucose  (cytosol)
   Genes: 1402207_._4_._peg_._846

3. UDP-glucose:NAD+ 6-oxidoreductase, EC 1.1.1.22
   H2O + 2 NAD + UDP-glucose <-> 2 NADH + 3 H+ + UDPglucuronate  (cytosol)
   Genes: 1402207_._4_._peg_._1880 or 1402207_._4_._peg_._308

4. rxn05122, EC 3.2.1.67
   H2O + Digalacturonate <-> 2 D-Galacturonate  (cytosol)
   Genes: 1402207_._4_._peg_._669

5. L-ribulose-5-phosphate 3-epimerase, EC 5.-.-.-, 5.1.3.1, 5.1.3.22
   L-ribulose-5-phosphate <-> L-Xylulose 5-phosphate  (cytosol)
   Genes: 1402207_._4_._peg_._786

6. L-Arabitol:NADP+ 1-oxidoreductase, EC 1.1.1.21
   NADP + L-Lyxitol <-> NADPH + H+ + L-Arabinose  (cytosol)
   Genes: 1402207_._4_._peg_._1675

7. L-Arabinose aldose-ketose-isomerase, EC 5.3.1.4
   L-Arabinose <-> L-Ribulose  (cytosol)
   Genes: 1402207_._4_._peg_._1025

8. L-xylulose 1-phosphate glycolaldehyde-lyase (glycerone-phosphate-forming), EC 4.1.2.19
   L-Xylulose 1-phosphate <-> Glycerone-phosphate + Glycolaldehyde  (cytosol)
   Genes: 1402207_._4_._peg_._1725 or 1402207_._4_._peg_._489

Genes: 1402207_._4_._peg_._1880, 1402207_._4_._peg_._308, 1402207_._4_._peg_._1025, 1402207_._4_._peg_._2106, 1402207_._4_._peg_._846, 1402207_._4_._peg_._669, 1402207_._4_._peg_._786, 1402207_._4_._peg_._1675, 1402207_._4_._peg_._1725, 1402207_._4_._peg_._489

Subsystem: Pentose and glucuronate interconversions